Organism: Homo sapiens

Associated metabolites:
TG(18:1(9Z)/22:4(7Z,10Z,13Z,16Z)/22:5(7Z,10Z,13Z,16Z,19Z)); TG(18:1(9Z)/22:4(7Z,10Z,13Z,16Z)/22:6(4Z,7Z,10Z,13Z,16Z,19Z)); TG(18:1(9Z)/22:4(7Z,10Z,13Z,16Z)/O-18:0); TG(18:1(9Z)/22:5(4Z,7Z,10Z,13Z,16Z)/18:1(9Z)); TG(18:1(9Z)/22:5(4Z,7Z,10Z,13Z,16Z)/20:1(11Z)); TG(18:1(9Z)/22:5(4Z,7Z,10Z,13Z,16Z)/20:3(5Z,8Z,11Z)); TG(18:1(9Z)/22:5(4Z,7Z,10Z,13Z,16Z)/22:1(13Z)); TG(18:1(9Z)/22:5(4Z,7Z,10Z,13Z,16Z)/24:1(15Z)); TG(18:1(9Z)/22:5(4Z,7Z,10Z,13Z,16Z)/18:2(9Z,12Z)); TG(18:1(9Z)/22:5(4Z,7Z,10Z,13Z,16Z)/18:3(6Z,9Z,12Z)); TG(18:1(9Z)/22:5(4Z,7Z,10Z,13Z,16Z)/20:2n6); TG(18:1(9Z)/22:5(4Z,7Z,10Z,13Z,16Z)/20:3n6); TG(18:1(9Z)/22:5(4Z,7Z,10Z,13Z,16Z)/20:4(5Z,8Z,11Z,14Z)); TG(18:1(9Z)/22:5(4Z,7Z,10Z,13Z,16Z)/22:2(13Z,16Z)); TG(18:1(9Z)/22:5(4Z,7Z,10Z,13Z,16Z)/22:4(7Z,10Z,13Z,16Z)); TG(18:1(9Z)/22:5(4Z,7Z,10Z,13Z,16Z)/22:5(4Z,7Z,10Z,13Z,16Z)); TG(18:1(9Z)/22:5(4Z,7Z,10Z,13Z,16Z)/18:3(9Z,12Z,15Z)); TG(18:1(9Z)/22:5(4Z,7Z,10Z,13Z,16Z)/18:4(6Z,9Z,12Z,15Z)); TG(18:1(9Z)/22:5(4Z,7Z,10Z,13Z,16Z)/20:4(8Z,11Z,14Z,17Z)); TG(18:1(9Z)/22:5(4Z,7Z,10Z,13Z,16Z)/20:5(5Z,8Z,11Z,14Z,17Z)); TG(18:1(9Z)/22:5(4Z,7Z,10Z,13Z,16Z)/22:5(7Z,10Z,13Z,16Z,19Z)); TG(18:1(9Z)/22:5(4Z,7Z,10Z,13Z,16Z)/22:6(4Z,7Z,10Z,13Z,16Z,19Z)); TG(18:1(9Z)/22:5(4Z,7Z,10Z,13Z,16Z)/O-18:0); TG(18:1(9Z)/18:3(9Z,12Z,15Z)/18:1(9Z)); TG(18:1(9Z)/18:3(9Z,12Z,15Z)/20:1(11Z)); TG(18:1(9Z)/18:3(9Z,12Z,15Z)/20:3(5Z,8Z,11Z)); TG(18:1(9Z)/18:3(9Z,12Z,15Z)/22:1(13Z)); TG(18:1(9Z)/18:3(9Z,12Z,15Z)/24:1(15Z)); TG(18:1(9Z)/18:3(9Z,12Z,15Z)/18:2(9Z,12Z)); TG(18:1(9Z)/18:3(9Z,12Z,15Z)/18:3(6Z,9Z,12Z)); TG(18:1(9Z)/18:3(9Z,12Z,15Z)/20:2n6); TG(18:1(9Z)/18:3(9Z,12Z,15Z)/20:3n6); TG(18:1(9Z)/18:3(9Z,12Z,15Z)/20:4(5Z,8Z,11Z,14Z)); TG(18:1(9Z)/18:3(9Z,12Z,15Z)/22:2(13Z,16Z)); TG(18:1(9Z)/18:3(9Z,12Z,15Z)/22:4(7Z,10Z,13Z,16Z)); TG(18:1(9Z)/18:3(9Z,12Z,15Z)/22:5(4Z,7Z,10Z,13Z,16Z)); TG(18:1(9Z)/18:3(9Z,12Z,15Z)/18:3(9Z,12Z,15Z)); TG(18:1(9Z)/18:3(9Z,12Z,15Z)/18:4(6Z,9Z,12Z,15Z)); TG(18:1(9Z)/18:3(9Z,12Z,15Z)/20:4(8Z,11Z,14Z,17Z)); TG(18:1(9Z)/18:3(9Z,12Z,15Z)/20:5(5Z,8Z,11Z,14Z,17Z)); TG(18:1(9Z)/18:3(9Z,12Z,15Z)/22:5(7Z,10Z,13Z,16Z,19Z)); TG(18:1(9Z)/18:3(9Z,12Z,15Z)/22:6(4Z,7Z,10Z,13Z,16Z,19Z)); TG(18:1(9Z)/18:3(9Z,12Z,15Z)/O-18:0); TG(18:1(9Z)/18:4(6Z,9Z,12Z,15Z)/18:1(9Z)); TG(18:1(9Z)/18:4(6Z,9Z,12Z,15Z)/20:1(11Z)); TG(18:1(9Z)/18:4(6Z,9Z,12Z,15Z)/20:3(5Z,8Z,11Z)); TG(18:1(9Z)/18:4(6Z,9Z,12Z,15Z)/22:1(13Z)); TG(18:1(9Z)/18:4(6Z,9Z,12Z,15Z)/24:1(15Z)); TG(18:1(9Z)/18:4(6Z,9Z,12Z,15Z)/18:2(9Z,12Z)); TG(18:1(9Z)/18:4(6Z,9Z,12Z,15Z)/18:3(6Z,9Z,12Z)); TG(18:1(9Z)/18:4(6Z,9Z,12Z,15Z)/20:2n6); TG(18:1(9Z)/18:4(6Z,9Z,12Z,15Z)/20:3n6); TG(18:1(9Z)/18:4(6Z,9Z,12Z,15Z)/20:4(5Z,8Z,11Z,14Z)); TG(18:1(9Z)/18:4(6Z,9Z,12Z,15Z)/22:2(13Z,16Z)); TG(18:1(9Z)/18:4(6Z,9Z,12Z,15Z)/22:4(7Z,10Z,13Z,16Z)); TG(18:1(9Z)/18:4(6Z,9Z,12Z,15Z)/22:5(4Z,7Z,10Z,13Z,16Z)); TG(18:1(9Z)/18:4(6Z,9Z,12Z,15Z)/18:3(9Z,12Z,15Z)); TG(18:1(9Z)/18:4(6Z,9Z,12Z,15Z)/18:4(6Z,9Z,12Z,15Z)); TG(18:1(9Z)/18:4(6Z,9Z,12Z,15Z)/20:4(8Z,11Z,14Z,17Z)); TG(18:1(9Z)/18:4(6Z,9Z,12Z,15Z)/20:5(5Z,8Z,11Z,14Z,17Z)); TG(18:1(9Z)/18:4(6Z,9Z,12Z,15Z)/22:5(7Z,10Z,13Z,16Z,19Z)); TG(18:1(9Z)/18:4(6Z,9Z,12Z,15Z)/22:6(4Z,7Z,10Z,13Z,16Z,19Z)); TG(18:1(9Z)/18:4(6Z,9Z,12Z,15Z)/O-18:0); TG(18:1(9Z)/20:4(8Z,11Z,14Z,17Z)/18:1(9Z)); TG(18:1(9Z)/20:4(8Z,11Z,14Z,17Z)/20:1(11Z)); TG(18:1(9Z)/20:4(8Z,11Z,14Z,17Z)/20:3(5Z,8Z,11Z)); TG(18:1(9Z)/20:4(8Z,11Z,14Z,17Z)/22:1(13Z)); TG(18:1(9Z)/20:4(8Z,11Z,14Z,17Z)/24:1(15Z)); TG(18:1(9Z)/20:4(8Z,11Z,14Z,17Z)/18:2(9Z,12Z)); TG(18:1(9Z)/20:4(8Z,11Z,14Z,17Z)/18:3(6Z,9Z,12Z)); TG(18:1(9Z)/20:4(8Z,11Z,14Z,17Z)/20:2n6); TG(18:1(9Z)/20:4(8Z,11Z,14Z,17Z)/20:3n6); TG(18:1(9Z)/20:4(8Z,11Z,14Z,17Z)/20:4(5Z,8Z,11Z,14Z)); TG(18:1(9Z)/20:4(8Z,11Z,14Z,17Z)/22:2(13Z,16Z)); TG(18:1(9Z)/20:4(8Z,11Z,14Z,17Z)/22:4(7Z,10Z,13Z,16Z)); TG(18:1(9Z)/20:4(8Z,11Z,14Z,17Z)/22:5(4Z,7Z,10Z,13Z,16Z)); TG(18:1(9Z)/20:4(8Z,11Z,14Z,17Z)/18:3(9Z,12Z,15Z)); TG(18:1(9Z)/20:4(8Z,11Z,14Z,17Z)/18:4(6Z,9Z,12Z,15Z)); TG(18:1(9Z)/20:4(8Z,11Z,14Z,17Z)/20:4(8Z,11Z,14Z,17Z)); TG(18:1(9Z)/20:4(8Z,11Z,14Z,17Z)/20:5(5Z,8Z,11Z,14Z,17Z)); TG(18:1(9Z)/20:4(8Z,11Z,14Z,17Z)/22:5(7Z,10Z,13Z,16Z,19Z)); TG(18:1(9Z)/20:4(8Z,11Z,14Z,17Z)/22:6(4Z,7Z,10Z,13Z,16Z,19Z)); TG(18:1(9Z)/20:4(8Z,11Z,14Z,17Z)/O-18:0); TG(18:1(9Z)/20:5(5Z,8Z,11Z,14Z,17Z)/18:1(9Z)); TG(18:1(9Z)/20:5(5Z,8Z,11Z,14Z,17Z)/20:1(11Z)); TG(18:1(9Z)/20:5(5Z,8Z,11Z,14Z,17Z)/20:3(5Z,8Z,11Z)); TG(18:1(9Z)/20:5(5Z,8Z,11Z,14Z,17Z)/22:1(13Z)); TG(18:1(9Z)/20:5(5Z,8Z,11Z,14Z,17Z)/24:1(15Z)); TG(18:1(9Z)/20:5(5Z,8Z,11Z,14Z,17Z)/18:2(9Z,12Z)); TG(18:1(9Z)/20:5(5Z,8Z,11Z,14Z,17Z)/18:3(6Z,9Z,12Z)); TG(18:1(9Z)/20:5(5Z,8Z,11Z,14Z,17Z)/20:2n6); TG(18:1(9Z)/20:5(5Z,8Z,11Z,14Z,17Z)/20:3n6); TG(18:1(9Z)/20:5(5Z,8Z,11Z,14Z,17Z)/20:4(5Z,8Z,11Z,14Z)); TG(18:1(9Z)/20:5(5Z,8Z,11Z,14Z,17Z)/22:2(13Z,16Z)); TG(18:1(9Z)/20:5(5Z,8Z,11Z,14Z,17Z)/22:4(7Z,10Z,13Z,16Z)); TG(18:1(9Z)/20:5(5Z,8Z,11Z,14Z,17Z)/22:5(4Z,7Z,10Z,13Z,16Z)); TG(18:1(9Z)/20:5(5Z,8Z,11Z,14Z,17Z)/18:3(9Z,12Z,15Z)); TG(18:1(9Z)/20:5(5Z,8Z,11Z,14Z,17Z)/18:4(6Z,9Z,12Z,15Z)); TG(18:1(9Z)/20:5(5Z,8Z,11Z,14Z,17Z)/20:4(8Z,11Z,14Z,17Z)); TG(18:1(9Z)/20:5(5Z,8Z,11Z,14Z,17Z)/20:5(5Z,8Z,11Z,14Z,17Z)); TG(18:1(9Z)/20:5(5Z,8Z,11Z,14Z,17Z)/22:5(7Z,10Z,13Z,16Z,19Z)); TG(18:1(9Z)/20:5(5Z,8Z,11Z,14Z,17Z)/22:6(4Z,7Z,10Z,13Z,16Z,19Z)); TG(18:1(9Z)/20:5(5Z,8Z,11Z,14Z,17Z)/O-18:0); TG(18:1(9Z)/22:5(7Z,10Z,13Z,16Z,19Z)/18:1(9Z)); TG(18:1(9Z)/22:5(7Z,10Z,13Z,16Z,19Z)/20:1(11Z)); TG(18:1(9Z)/22:5(7Z,10Z,13Z,16Z,19Z)/20:3(5Z,8Z,11Z)); TG(18:1(9Z)/22:5(7Z,10Z,13Z,16Z,19Z)/22:1(13Z)); TG(18:1(9Z)/22:5(7Z,10Z,13Z,16Z,19Z)/24:1(15Z)); TG(18:1(9Z)/22:5(7Z,10Z,13Z,16Z,19Z)/18:2(9Z,12Z)); TG(18:1(9Z)/22:5(7Z,10Z,13Z,16Z,19Z)/18:3(6Z,9Z,12Z)); TG(18:1(9Z)/22:5(7Z,10Z,13Z,16Z,19Z)/20:2n6); TG(18:1(9Z)/22:5(7Z,10Z,13Z,16Z,19Z)/20:3n6); TG(18:1(9Z)/22:5(7Z,10Z,13Z,16Z,19Z)/20:4(5Z,8Z,11Z,14Z)); TG(18:1(9Z)/22:5(7Z,10Z,13Z,16Z,19Z)/22:2(13Z,16Z)); TG(18:1(9Z)/22:5(7Z,10Z,13Z,16Z,19Z)/22:4(7Z,10Z,13Z,16Z)); TG(18:1(9Z)/22:5(7Z,10Z,13Z,16Z,19Z)/22:5(4Z,7Z,10Z,13Z,16Z)); TG(18:1(9Z)/22:5(7Z,10Z,13Z,16Z,19Z)/18:3(9Z,12Z,15Z)); TG(18:1(9Z)/22:5(7Z,10Z,13Z,16Z,19Z)/18:4(6Z,9Z,12Z,15Z)); TG(18:1(9Z)/22:5(7Z,10Z,13Z,16Z,19Z)/20:4(8Z,11Z,14Z,17Z)); TG(18:1(9Z)/22:5(7Z,10Z,13Z,16Z,19Z)/20:5(5Z,8Z,11Z,14Z,17Z)); TG(18:1(9Z)/22:5(7Z,10Z,13Z,16Z,19Z)/22:5(7Z,10Z,13Z,16Z,19Z)); TG(18:1(9Z)/22:5(7Z,10Z,13Z,16Z,19Z)/22:6(4Z,7Z,10Z,13Z,16Z,19Z)); TG(18:1(9Z)/22:5(7Z,10Z,13Z,16Z,19Z)/O-18:0); TG(18:1(9Z)/22:6(4Z,7Z,10Z,13Z,16Z,19Z)/18:1(9Z)); TG(18:1(9Z)/22:6(4Z,7Z,10Z,13Z,16Z,19Z)/20:1(11Z)); TG(18:1(9Z)/22:6(4Z,7Z,10Z,13Z,16Z,19Z)/20:3(5Z,8Z,11Z)); TG(18:1(9Z)/22:6(4Z,7Z,10Z,13Z,16Z,19Z)/22:1(13Z)); TG(18:1(9Z)/22:6(4Z,7Z,10Z,13Z,16Z,19Z)/24:1(15Z)); TG(18:1(9Z)/22:6(4Z,7Z,10Z,13Z,16Z,19Z)/18:2(9Z,12Z)); TG(18:1(9Z)/22:6(4Z,7Z,10Z,13Z,16Z,19Z)/18:3(6Z,9Z,12Z)); TG(18:1(9Z)/22:6(4Z,7Z,10Z,13Z,16Z,19Z)/20:2n6); TG(18:1(9Z)/22:6(4Z,7Z,10Z,13Z,16Z,19Z)/20:3n6); TG(18:1(9Z)/22:6(4Z,7Z,10Z,13Z,16Z,19Z)/20:4(5Z,8Z,11Z,14Z)); TG(18:1(9Z)/22:6(4Z,7Z,10Z,13Z,16Z,19Z)/22:2(13Z,16Z)); TG(18:1(9Z)/22:6(4Z,7Z,10Z,13Z,16Z,19Z)/22:4(7Z,10Z,13Z,16Z)); TG(18:1(9Z)/22:6(4Z,7Z,10Z,13Z,16Z,19Z)/22:5(4Z,7Z,10Z,13Z,16Z)); TG(18:1(9Z)/22:6(4Z,7Z,10Z,13Z,16Z,19Z)/18:3(9Z,12Z,15Z)); TG(18:1(9Z)/22:6(4Z,7Z,10Z,13Z,16Z,19Z)/18:4(6Z,9Z,12Z,15Z)); TG(18:1(9Z)/22:6(4Z,7Z,10Z,13Z,16Z,19Z)/20:4(8Z,11Z,14Z,17Z)); TG(18:1(9Z)/22:6(4Z,7Z,10Z,13Z,16Z,19Z)/20:5(5Z,8Z,11Z,14Z,17Z)); TG(18:1(9Z)/22:6(4Z,7Z,10Z,13Z,16Z,19Z)/22:5(7Z,10Z,13Z,16Z,19Z)); TG(18:1(9Z)/22:6(4Z,7Z,10Z,13Z,16Z,19Z)/22:6(4Z,7Z,10Z,13Z,16Z,19Z)); TG(18:1(9Z)/22:6(4Z,7Z,10Z,13Z,16Z,19Z)/O-18:0); TG(18:1(9Z)/O-18:0/18:1(9Z)); TG(18:1(9Z)/O-18:0/20:1(11Z)); TG(18:1(9Z)/O-18:0/20:3(5Z,8Z,11Z)); TG(18:1(9Z)/O-18:0/22:1(13Z)); TG(18:1(9Z)/O-18:0/24:1(15Z)); TG(18:1(9Z)/O-18:0/18:2(9Z,12Z)); TG(18:1(9Z)/O-18:0/18:3(6Z,9Z,12Z)); TG(18:1(9Z)/O-18:0/20:2n6); TG(18:1(9Z)/O-18:0/20:3n6); TG(18:1(9Z)/O-18:0/20:4(5Z,8Z,11Z,14Z)); TG(18:1(9Z)/O-18:0/22:2(13Z,16Z)); TG(18:1(9Z)/O-18:0/22:4(7Z,10Z,13Z,16Z)); TG(18:1(9Z)/O-18:0/22:5(4Z,7Z,10Z,13Z,16Z)); TG(18:1(9Z)/O-18:0/18:3(9Z,12Z,15Z)); TG(18:1(9Z)/O-18:0/18:4(6Z,9Z,12Z,15Z)); TG(18:1(9Z)/O-18:0/20:4(8Z,11Z,14Z,17Z)); TG(18:1(9Z)/O-18:0/20:5(5Z,8Z,11Z,14Z,17Z)); TG(18:1(9Z)/O-18:0/22:5(7Z,10Z,13Z,16Z,19Z)); TG(18:1(9Z)/O-18:0/22:6(4Z,7Z,10Z,13Z,16Z,19Z)); TG(20:1(11Z)/14:0/20:1(11Z)); TG(20:1(11Z)/14:0/20:3(5Z,8Z,11Z)); TG(20:1(11Z)/14:0/22:1(13Z)); TG(20:1(11Z)/14:0/24:1(15Z)); TG(20:1(11Z)/14:0/18:2(9Z,12Z)); TG(20:1(11Z)/14:0/18:3(6Z,9Z,12Z)); TG(20:1(11Z)/14:0/20:2n6); TG(20:1(11Z)/14:0/20:3n6); TG(20:1(11Z)/14:0/20:4(5Z,8Z,11Z,14Z)); TG(20:1(11Z)/14:0/22:2(13Z,16Z)); TG(20:1(11Z)/14:0/22:4(7Z,10Z,13Z,16Z)); TG(20:1(11Z)/14:0/22:5(4Z,7Z,10Z,13Z,16Z)); TG(20:1(11Z)/14:0/18:3(9Z,12Z,15Z)); TG(20:1(11Z)/14:0/18:4(6Z,9Z,12Z,15Z)); TG(20:1(11Z)/14:0/20:4(8Z,11Z,14Z,17Z)); TG(20:1(11Z)/14:0/20:5(5Z,8Z,11Z,14Z,17Z)); TG(20:1(11Z)/14:0/22:5(7Z,10Z,13Z,16Z,19Z)); TG(20:1(11Z)/14:0/22:6(4Z,7Z,10Z,13Z,16Z,19Z)); TG(20:1(11Z)/14:0/O-18:0); TG(20:1(11Z)/15:0/20:1(11Z)); TG(20:1(11Z)/15:0/20:3(5Z,8Z,11Z)); TG(20:1(11Z)/15:0/22:1(13Z)); TG(20:1(11Z)/15:0/24:1(15Z)); TG(20:1(11Z)/15:0/18:2(9Z,12Z)); TG(20:1(11Z)/15:0/18:3(6Z,9Z,12Z)); TG(20:1(11Z)/15:0/20:2n6); TG(20:1(11Z)/15:0/20:3n6); TG(20:1(11Z)/15:0/20:4(5Z,8Z,11Z,14Z)); TG(20:1(11Z)/15:0/22:2(13Z,16Z)); TG(20:1(11Z)/15:0/22:4(7Z,10Z,13Z,16Z)); TG(20:1(11Z)/15:0/22:5(4Z,7Z,10Z,13Z,16Z)); TG(20:1(11Z)/15:0/18:3(9Z,12Z,15Z)); TG(20:1(11Z)/15:0/18:4(6Z,9Z,12Z,15Z)); TG(20:1(11Z)/15:0/20:4(8Z,11Z,14Z,17Z)); TG(20:1(11Z)/15:0/20:5(5Z,8Z,11Z,14Z,17Z)); TG(20:1(11Z)/15:0/22:5(7Z,10Z,13Z,16Z,19Z)); TG(20:1(11Z)/15:0/22:6(4Z,7Z,10Z,13Z,16Z,19Z)); TG(20:1(11Z)/15:0/O-18:0); TG(20:1(11Z)/16:0/20:1(11Z)); TG(20:1(11Z)/16:0/20:3(5Z,8Z,11Z)); TG(20:1(11Z)/16:0/22:1(13Z)); TG(20:1(11Z)/16:0/24:1(15Z)); TG(20:1(11Z)/16:0/18:2(9Z,12Z)); TG(20:1(11Z)/16:0/18:3(6Z,9Z,12Z)); TG(20:1(11Z)/16:0/20:2n6); TG(20:1(11Z)/16:0/20:3n6); TG(20:1(11Z)/16:0/20:4(5Z,8Z,11Z,14Z)); TG(20:1(11Z)/16:0/22:2(13Z,16Z)); TG(20:1(11Z)/16:0/22:4(7Z,10Z,13Z,16Z)); TG(20:1(11Z)/16:0/22:5(4Z,7Z,10Z,13Z,16Z)); TG(20:1(11Z)/16:0/18:3(9Z,12Z,15Z)); TG(20:1(11Z)/16:0/18:4(6Z,9Z,12Z,15Z)); TG(20:1(11Z)/16:0/20:4(8Z,11Z,14Z,17Z)); TG(20:1(11Z)/16:0/20:5(5Z,8Z,11Z,14Z,17Z)); TG(20:1(11Z)/16:0/22:5(7Z,10Z,13Z,16Z,19Z)); TG(20:1(11Z)/16:0/22:6(4Z,7Z,10Z,13Z,16Z,19Z)); TG(20:1(11Z)/16:0/O-18:0); TG(20:1(11Z)/18:0/20:1(11Z)); TG(20:1(11Z)/18:0/20:3(5Z,8Z,11Z)); TG(20:1(11Z)/18:0/22:1(13Z)); TG(20:1(11Z)/18:0/24:1(15Z)); TG(20:1(11Z)/18:0/18:2(9Z,12Z)); TG(20:1(11Z)/18:0/18:3(6Z,9Z,12Z)); TG(20:1(11Z)/18:0/20:2n6); TG(20:1(11Z)/18:0/20:3n6); TG(20:1(11Z)/18:0/20:4(5Z,8Z,11Z,14Z)); TG(20:1(11Z)/18:0/22:2(13Z,16Z)); TG(20:1(11Z)/18:0/22:4(7Z,10Z,13Z,16Z)); TG(20:1(11Z)/18:0/22:5(4Z,7Z,10Z,13Z,16Z)); TG(20:1(11Z)/18:0/18:3(9Z,12Z,15Z)); TG(20:1(11Z)/18:0/18:4(6Z,9Z,12Z,15Z)); TG(20:1(11Z)/18:0/20:4(8Z,11Z,14Z,17Z)); TG(20:1(11Z)/18:0/20:5(5Z,8Z,11Z,14Z,17Z)); TG(20:1(11Z)/18:0/22:5(7Z,10Z,13Z,16Z,19Z)); TG(20:1(11Z)/18:0/22:6(4Z,7Z,10Z,13Z,16Z,19Z)); TG(20:1(11Z)/18:0/O-18:0); TG(20:1(11Z)/20:0/20:1(11Z)); TG(20:1(11Z)/20:0/20:3(5Z,8Z,11Z)); TG(20:1(11Z)/20:0/22:1(13Z)); TG(20:1(11Z)/20:0/24:1(15Z)); TG(20:1(11Z)/20:0/18:2(9Z,12Z)); TG(20:1(11Z)/20:0/18:3(6Z,9Z,12Z)); TG(20:1(11Z)/20:0/20:2n6); TG(20:1(11Z)/20:0/20:3n6); TG(20:1(11Z)/20:0/20:4(5Z,8Z,11Z,14Z)); TG(20:1(11Z)/20:0/22:2(13Z,16Z)); TG(20:1(11Z)/20:0/22:4(7Z,10Z,13Z,16Z)); TG(20:1(11Z)/20:0/22:5(4Z,7Z,10Z,13Z,16Z)); TG(20:1(11Z)/20:0/18:3(9Z,12Z,15Z)); TG(20:1(11Z)/20:0/18:4(6Z,9Z,12Z,15Z)); TG(20:1(11Z)/20:0/20:4(8Z,11Z,14Z,17Z)); TG(20:1(11Z)/20:0/20:5(5Z,8Z,11Z,14Z,17Z)); TG(20:1(11Z)/20:0/22:5(7Z,10Z,13Z,16Z,19Z)); TG(20:1(11Z)/20:0/22:6(4Z,7Z,10Z,13Z,16Z,19Z)); TG(20:1(11Z)/20:0/O-18:0); TG(20:1(11Z)/22:0/20:1(11Z)); TG(20:1(11Z)/22:0/20:3(5Z,8Z,11Z)); TG(20:1(11Z)/22:0/22:1(13Z)); TG(20:1(11Z)/22:0/24:1(15Z)); TG(20:1(11Z)/22:0/18:2(9Z,12Z)); TG(20:1(11Z)/22:0/18:3(6Z,9Z,12Z)); TG(20:1(11Z)/22:0/20:2n6); TG(20:1(11Z)/22:0/20:3n6); TG(20:1(11Z)/22:0/20:4(5Z,8Z,11Z,14Z)); TG(20:1(11Z)/22:0/22:2(13Z,16Z)); TG(20:1(11Z)/22:0/22:4(7Z,10Z,13Z,16Z)); TG(20:1(11Z)/22:0/22:5(4Z,7Z,10Z,13Z,16Z)); TG(20:1(11Z)/22:0/18:3(9Z,12Z,15Z)); TG(20:1(11Z)/22:0/18:4(6Z,9Z,12Z,15Z)); TG(20:1(11Z)/22:0/20:4(8Z,11Z,14Z,17Z)); TG(20:1(11Z)/22:0/20:5(5Z,8Z,11Z,14Z,17Z)); TG(20:1(11Z)/22:0/22:5(7Z,10Z,13Z,16Z,19Z)); TG(20:1(11Z)/22:0/22:6(4Z,7Z,10Z,13Z,16Z,19Z)); TG(20:1(11Z)/22:0/O-18:0); TG(20:1(11Z)/24:0/20:1(11Z)); TG(20:1(11Z)/24:0/20:3(5Z,8Z,11Z)); TG(20:1(11Z)/24:0/22:1(13Z)); TG(20:1(11Z)/24:0/24:1(15Z)); TG(20:1(11Z)/24:0/18:2(9Z,12Z)); TG(20:1(11Z)/24:0/18:3(6Z,9Z,12Z)); TG(20:1(11Z)/24:0/20:2n6); TG(20:1(11Z)/24:0/20:3n6); TG(20:1(11Z)/24:0/20:4(5Z,8Z,11Z,14Z)); TG(20:1(11Z)/24:0/22:2(13Z,16Z)); TG(20:1(11Z)/24:0/22:4(7Z,10Z,13Z,16Z)); TG(20:1(11Z)/24:0/22:5(4Z,7Z,10Z,13Z,16Z)); TG(20:1(11Z)/24:0/18:3(9Z,12Z,15Z)); TG(20:1(11Z)/24:0/18:4(6Z,9Z,12Z,15Z)); TG(20:1(11Z)/24:0/20:4(8Z,11Z,14Z,17Z)); TG(20:1(11Z)/24:0/20:5(5Z,8Z,11Z,14Z,17Z)); TG(20:1(11Z)/24:0/22:5(7Z,10Z,13Z,16Z,19Z)); TG(20:1(11Z)/24:0/22:6(4Z,7Z,10Z,13Z,16Z,19Z)); TG(20:1(11Z)/24:0/O-18:0); TG(20:1(11Z)/14:1(9Z)/20:1(11Z)); TG(20:1(11Z)/14:1(9Z)/20:3(5Z,8Z,11Z)); TG(20:1(11Z)/14:1(9Z)/22:1(13Z)); TG(20:1(11Z)/14:1(9Z)/24:1(15Z)); TG(20:1(11Z)/14:1(9Z)/18:2(9Z,12Z)); TG(20:1(11Z)/14:1(9Z)/18:3(6Z,9Z,12Z)); TG(20:1(11Z)/14:1(9Z)/20:2n6); TG(20:1(11Z)/14:1(9Z)/20:3n6); TG(20:1(11Z)/14:1(9Z)/20:4(5Z,8Z,11Z,14Z)); TG(20:1(11Z)/14:1(9Z)/22:2(13Z,16Z)); TG(20:1(11Z)/14:1(9Z)/22:4(7Z,10Z,13Z,16Z)); TG(20:1(11Z)/14:1(9Z)/22:5(4Z,7Z,10Z,13Z,16Z)); TG(20:1(11Z)/14:1(9Z)/18:3(9Z,12Z,15Z)); TG(20:1(11Z)/14:1(9Z)/18:4(6Z,9Z,12Z,15Z)); TG(20:1(11Z)/14:1(9Z)/20:4(8Z,11Z,14Z,17Z)); TG(20:1(11Z)/14:1(9Z)/20:5(5Z,8Z,11Z,14Z,17Z)); TG(20:1(11Z)/14:1(9Z)/22:5(7Z,10Z,13Z,16Z,19Z)); TG(20:1(11Z)/14:1(9Z)/22:6(4Z,7Z,10Z,13Z,16Z,19Z)); TG(20:1(11Z)/14:1(9Z)/O-18:0); TG(20:1(11Z)/16:1(9Z)/20:1(11Z)); TG(20:1(11Z)/16:1(9Z)/20:3(5Z,8Z,11Z)); TG(20:1(11Z)/16:1(9Z)/22:1(13Z)); TG(20:1(11Z)/16:1(9Z)/24:1(15Z)); TG(20:1(11Z)/16:1(9Z)/18:2(9Z,12Z)); TG(20:1(11Z)/16:1(9Z)/18:3(6Z,9Z,12Z)); TG(20:1(11Z)/16:1(9Z)/20:2n6); TG(20:1(11Z)/16:1(9Z)/20:3n6); TG(20:1(11Z)/16:1(9Z)/20:4(5Z,8Z,11Z,14Z)); TG(20:1(11Z)/16:1(9Z)/22:2(13Z,16Z)); TG(20:1(11Z)/16:1(9Z)/22:4(7Z,10Z,13Z,16Z)); TG(20:1(11Z)/16:1(9Z)/22:5(4Z,7Z,10Z,13Z,16Z)); TG(20:1(11Z)/16:1(9Z)/18:3(9Z,12Z,15Z)); TG(20:1(11Z)/16:1(9Z)/18:4(6Z,9Z,12Z,15Z)); TG(20:1(11Z)/16:1(9Z)/20:4(8Z,11Z,14Z,17Z)); TG(20:1(11Z)/16:1(9Z)/20:5(5Z,8Z,11Z,14Z,17Z)); TG(20:1(11Z)/16:1(9Z)/22:5(7Z,10Z,13Z,16Z,19Z)); TG(20:1(11Z)/16:1(9Z)/22:6(4Z,7Z,10Z,13Z,16Z,19Z)); TG(20:1(11Z)/16:1(9Z)/O-18:0); TG(20:1(11Z)/18:1(11Z)/20:1(11Z)); TG(20:1(11Z)/18:1(11Z)/20:3(5Z,8Z,11Z)); TG(20:1(11Z)/18:1(11Z)/22:1(13Z)); TG(20:1(11Z)/18:1(11Z)/24:1(15Z)); TG(20:1(11Z)/18:1(11Z)/18:2(9Z,12Z)); TG(20:1(11Z)/18:1(11Z)/18:3(6Z,9Z,12Z)); TG(20:1(11Z)/18:1(11Z)/20:2n6); TG(20:1(11Z)/18:1(11Z)/20:3n6); TG(20:1(11Z)/18:1(11Z)/20:4(5Z,8Z,11Z,14Z)); TG(20:1(11Z)/18:1(11Z)/22:2(13Z,16Z)); TG(20:1(11Z)/18:1(11Z)/22:4(7Z,10Z,13Z,16Z)); TG(20:1(11Z)/18:1(11Z)/22:5(4Z,7Z,10Z,13Z,16Z)); TG(20:1(11Z)/18:1(11Z)/18:3(9Z,12Z,15Z)); TG(20:1(11Z)/18:1(11Z)/18:4(6Z,9Z,12Z,15Z)); TG(20:1(11Z)/18:1(11Z)/20:4(8Z,11Z,14Z,17Z)); TG(20:1(11Z)/18:1(11Z)/20:5(5Z,8Z,11Z,14Z,17Z)); TG(20:1(11Z)/18:1(11Z)/22:5(7Z,10Z,13Z,16Z,19Z)); TG(20:1(11Z)/18:1(11Z)/22:6(4Z,7Z,10Z,13Z,16Z,19Z)); TG(20:1(11Z)/18:1(11Z)/O-18:0); TG(20:1(11Z)/18:1(9Z)/20:1(11Z)); TG(20:1(11Z)/18:1(9Z)/20:3(5Z,8Z,11Z)); TG(20:1(11Z)/18:1(9Z)/22:1(13Z)); TG(20:1(11Z)/18:1(9Z)/24:1(15Z)); TG(20:1(11Z)/18:1(9Z)/18:2(9Z,12Z)); TG(20:1(11Z)/18:1(9Z)/18:3(6Z,9Z,12Z)); TG(20:1(11Z)/18:1(9Z)/20:2n6); TG(20:1(11Z)/18:1(9Z)/20:3n6); TG(20:1(11Z)/18:1(9Z)/20:4(5Z,8Z,11Z,14Z)); TG(20:1(11Z)/18:1(9Z)/22:2(13Z,16Z)); TG(20:1(11Z)/18:1(9Z)/22:4(7Z,10Z,13Z,16Z)); TG(20:1(11Z)/18:1(9Z)/22:5(4Z,7Z,10Z,13Z,16Z)); TG(20:1(11Z)/18:1(9Z)/18:3(9Z,12Z,15Z)); TG(20:1(11Z)/18:1(9Z)/18:4(6Z,9Z,12Z,15Z)); TG(20:1(11Z)/18:1(9Z)/20:4(8Z,11Z,14Z,17Z)); TG(20:1(11Z)/18:1(9Z)/20:5(5Z,8Z,11Z,14Z,17Z)); TG(20:1(11Z)/18:1(9Z)/22:5(7Z,10Z,13Z,16Z,19Z)); TG(20:1(11Z)/18:1(9Z)/22:6(4Z,7Z,10Z,13Z,16Z,19Z)); TG(20:1(11Z)/18:1(9Z)/O-18:0); TG(20:1(11Z)/20:1(11Z)/20:3(5Z,8Z,11Z)); TG(20:1(11Z)/20:1(11Z)/22:1(13Z)); TG(20:1(11Z)/20:1(11Z)/24:1(15Z)); TG(20:1(11Z)/20:1(11Z)/18:2(9Z,12Z)); TG(20:1(11Z)/20:1(11Z)/18:3(6Z,9Z,12Z)); TG(20:1(11Z)/20:1(11Z)/20:2n6); TG(20:1(11Z)/20:1(11Z)/20:3n6); TG(20:1(11Z)/20:1(11Z)/22:2(13Z,16Z)); TG(20:1(11Z)/20:1(11Z)/22:4(7Z,10Z,13Z,16Z)); TG(20:1(11Z)/20:1(11Z)/22:5(4Z,7Z,10Z,13Z,16Z)); TG(20:1(11Z)/20:1(11Z)/18:3(9Z,12Z,15Z)); TG(20:1(11Z)/20:1(11Z)/18:4(6Z,9Z,12Z,15Z)); TG(20:1(11Z)/20:1(11Z)/20:4(8Z,11Z,14Z,17Z)); TG(20:1(11Z)/20:1(11Z)/20:5(5Z,8Z,11Z,14Z,17Z)); TG(20:1(11Z)/20:1(11Z)/22:5(7Z,10Z,13Z,16Z,19Z)); TG(20:1(11Z)/20:1(11Z)/22:6(4Z,7Z,10Z,13Z,16Z,19Z)); TG(20:1(11Z)/20:1(11Z)/O-18:0); TG(20:1(11Z)/20:3(5Z,8Z,11Z)/20:1(11Z)); TG(20:1(11Z)/20:3(5Z,8Z,11Z)/20:3(5Z,8Z,11Z)); TG(20:1(11Z)/20:3(5Z,8Z,11Z)/22:1(13Z)); TG(20:1(11Z)/20:3(5Z,8Z,11Z)/24:1(15Z)); TG(20:1(11Z)/20:3(5Z,8Z,11Z)/18:2(9Z,12Z)); TG(20:1(11Z)/20:3(5Z,8Z,11Z)/18:3(6Z,9Z,12Z)); TG(20:1(11Z)/20:3(5Z,8Z,11Z)/20:2n6); TG(20:1(11Z)/20:3(5Z,8Z,11Z)/20:3n6); TG(20:1(11Z)/20:3(5Z,8Z,11Z)/20:4(5Z,8Z,11Z,14Z)); TG(20:1(11Z)/20:3(5Z,8Z,11Z)/22:2(13Z,16Z)); TG(20:1(11Z)/20:3(5Z,8Z,11Z)/22:4(7Z,10Z,13Z,16Z)); TG(20:1(11Z)/20:3(5Z,8Z,11Z)/22:5(4Z,7Z,10Z,13Z,16Z)); TG(20:1(11Z)/20:3(5Z,8Z,11Z)/18:3(9Z,12Z,15Z)); TG(20:1(11Z)/20:3(5Z,8Z,11Z)/18:4(6Z,9Z,12Z,15Z)); TG(20:1(11Z)/20:3(5Z,8Z,11Z)/20:4(8Z,11Z,14Z,17Z)); TG(20:1(11Z)/20:3(5Z,8Z,11Z)/20:5(5Z,8Z,11Z,14Z,17Z)); TG(20:1(11Z)/20:3(5Z,8Z,11Z)/22:5(7Z,10Z,13Z,16Z,19Z)); TG(20:1(11Z)/20:3(5Z,8Z,11Z)/22:6(4Z,7Z,10Z,13Z,16Z,19Z)); TG(20:1(11Z)/20:3(5Z,8Z,11Z)/O-18:0); TG(20:1(11Z)/22:1(13Z)/20:1(11Z)); TG(20:1(11Z)/22:1(13Z)/20:3(5Z,8Z,11Z)); TG(20:1(11Z)/22:1(13Z)/22:1(13Z)); TG(20:1(11Z)/22:1(13Z)/24:1(15Z)); TG(20:1(11Z)/22:1(13Z)/18:2(9Z,12Z)); TG(20:1(11Z)/22:1(13Z)/18:3(6Z,9Z,12Z)); TG(20:1(11Z)/22:1(13Z)/20:2n6); TG(20:1(11Z)/22:1(13Z)/20:3n6); TG(20:1(11Z)/22:1(13Z)/20:4(5Z,8Z,11Z,14Z)); TG(20:1(11Z)/22:1(13Z)/22:2(13Z,16Z)); TG(20:1(11Z)/22:1(13Z)/22:4(7Z,10Z,13Z,16Z)); TG(20:1(11Z)/22:1(13Z)/22:5(4Z,7Z,10Z,13Z,16Z)); TG(20:1(11Z)/22:1(13Z)/18:3(9Z,12Z,15Z)); TG(20:1(11Z)/22:1(13Z)/18:4(6Z,9Z,12Z,15Z)); TG(20:1(11Z)/22:1(13Z)/20:4(8Z,11Z,14Z,17Z)); TG(20:1(11Z)/22:1(13Z)/20:5(5Z,8Z,11Z,14Z,17Z)); TG(20:1(11Z)/22:1(13Z)/22:5(7Z,10Z,13Z,16Z,19Z)); TG(20:1(11Z)/22:1(13Z)/22:6(4Z,7Z,10Z,13Z,16Z,19Z)); TG(20:1(11Z)/22:1(13Z)/O-18:0); TG(20:1(11Z)/24:1(15Z)/20:1(11Z)); TG(20:1(11Z)/24:1(15Z)/20:3(5Z,8Z,11Z)); TG(20:1(11Z)/24:1(15Z)/22:1(13Z)); TG(20:1(11Z)/24:1(15Z)/24:1(15Z)); TG(20:1(11Z)/24:1(15Z)/18:2(9Z,12Z)); TG(20:1(11Z)/24:1(15Z)/18:3(6Z,9Z,12Z)); TG(20:1(11Z)/24:1(15Z)/20:2n6); TG(20:1(11Z)/24:1(15Z)/20:3n6); TG(20:1(11Z)/24:1(15Z)/20:4(5Z,8Z,11Z,14Z)); TG(20:1(11Z)/24:1(15Z)/22:2(13Z,16Z)); TG(20:1(11Z)/24:1(15Z)/22:4(7Z,10Z,13Z,16Z)); TG(20:1(11Z)/24:1(15Z)/22:5(4Z,7Z,10Z,13Z,16Z)); TG(20:1(11Z)/24:1(15Z)/18:3(9Z,12Z,15Z)); TG(20:1(11Z)/24:1(15Z)/18:4(6Z,9Z,12Z,15Z)); TG(20:1(11Z)/24:1(15Z)/20:4(8Z,11Z,14Z,17Z)); TG(20:1(11Z)/24:1(15Z)/20:5(5Z,8Z,11Z,14Z,17Z)); TG(20:1(11Z)/24:1(15Z)/22:5(7Z,10Z,13Z,16Z,19Z)); TG(20:1(11Z)/24:1(15Z)/22:6(4Z,7Z,10Z,13Z,16Z,19Z)); TG(20:1(11Z)/24:1(15Z)/O-18:0); TG(20:1(11Z)/18:2(9Z,12Z)/20:1(11Z)); TG(20:1(11Z)/18:2(9Z,12Z)/20:3(5Z,8Z,11Z)); TG(20:1(11Z)/18:2(9Z,12Z)/22:1(13Z)); TG(20:1(11Z)/18:2(9Z,12Z)/24:1(15Z)); TG(20:1(11Z)/18:2(9Z,12Z)/18:2(9Z,12Z)); TG(20:1(11Z)/18:2(9Z,12Z)/18:3(6Z,9Z,12Z)); TG(20:1(11Z)/18:2(9Z,12Z)/20:2n6); TG(20:1(11Z)/18:2(9Z,12Z)/20:3n6); TG(20:1(11Z)/18:2(9Z,12Z)/20:4(5Z,8Z,11Z,14Z)); TG(20:1(11Z)/18:2(9Z,12Z)/22:2(13Z,16Z)); TG(20:1(11Z)/18:2(9Z,12Z)/22:4(7Z,10Z,13Z,16Z)); TG(20:1(11Z)/18:2(9Z,12Z)/22:5(4Z,7Z,10Z,13Z,16Z)); TG(20:1(11Z)/18:2(9Z,12Z)/18:3(9Z,12Z,15Z)); TG(20:1(11Z)/18:2(9Z,12Z)/18:4(6Z,9Z,12Z,15Z)); TG(20:1(11Z)/18:2(9Z,12Z)/20:4(8Z,11Z,14Z,17Z)); TG(20:1(11Z)/18:2(9Z,12Z)/20:5(5Z,8Z,11Z,14Z,17Z)); TG(20:1(11Z)/18:2(9Z,12Z)/22:5(7Z,10Z,13Z,16Z,19Z)); TG(20:1(11Z)/18:2(9Z,12Z)/22:6(4Z,7Z,10Z,13Z,16Z,19Z)); TG(20:1(11Z)/18:2(9Z,12Z)/O-18:0); TG(20:1(11Z)/18:3(6Z,9Z,12Z)/20:1(11Z)); TG(20:1(11Z)/18:3(6Z,9Z,12Z)/20:3(5Z,8Z,11Z)); TG(20:1(11Z)/18:3(6Z,9Z,12Z)/22:1(13Z)); TG(20:1(11Z)/18:3(6Z,9Z,12Z)/24:1(15Z)); TG(20:1(11Z)/18:3(6Z,9Z,12Z)/18:2(9Z,12Z)); TG(20:1(11Z)/18:3(6Z,9Z,12Z)/18:3(6Z,9Z,12Z)); TG(20:1(11Z)/18:3(6Z,9Z,12Z)/20:2n6); TG(20:1(11Z)/18:3(6Z,9Z,12Z)/20:3n6); TG(20:1(11Z)/18:3(6Z,9Z,12Z)/20:4(5Z,8Z,11Z,14Z)); TG(20:1(11Z)/18:3(6Z,9Z,12Z)/22:2(13Z,16Z)); TG(20:1(11Z)/18:3(6Z,9Z,12Z)/22:4(7Z,10Z,13Z,16Z)); TG(20:1(11Z)/18:3(6Z,9Z,12Z)/22:5(4Z,7Z,10Z,13Z,16Z)); TG(20:1(11Z)/18:3(6Z,9Z,12Z)/18:3(9Z,12Z,15Z)); TG(20:1(11Z)/18:3(6Z,9Z,12Z)/18:4(6Z,9Z,12Z,15Z)); TG(20:1(11Z)/18:3(6Z,9Z,12Z)/20:4(8Z,11Z,14Z,17Z)); TG(20:1(11Z)/18:3(6Z,9Z,12Z)/20:5(5Z,8Z,11Z,14Z,17Z)); TG(20:1(11Z)/18:3(6Z,9Z,12Z)/22:5(7Z,10Z,13Z,16Z,19Z)); TG(20:1(11Z)/18:3(6Z,9Z,12Z)/22:6(4Z,7Z,10Z,13Z,16Z,19Z)); TG(20:1(11Z)/18:3(6Z,9Z,12Z)/O-18:0); TG(20:1(11Z)/20:2n6/20:1(11Z)); TG(20:1(11Z)/20:2n6/20:3(5Z,8Z,11Z)); TG(20:1(11Z)/20:2n6/22:1(13Z)); TG(20:1(11Z)/20:2n6/24:1(15Z)); TG(20:1(11Z)/20:2n6/18:2(9Z,12Z)); TG(20:1(11Z)/20:2n6/18:3(6Z,9Z,12Z)); TG(20:1(11Z)/20:2n6/20:2n6); TG(20:1(11Z)/20:2n6/20:3n6); TG(20:1(11Z)/20:2n6/20:4(5Z,8Z,11Z,14Z)); TG(20:1(11Z)/20:2n6/22:2(13Z,16Z)); TG(20:1(11Z)/20:2n6/22:4(7Z,10Z,13Z,16Z)); TG(20:1(11Z)/20:2n6/22:5(4Z,7Z,10Z,13Z,16Z)); TG(20:1(11Z)/20:2n6/18:3(9Z,12Z,15Z)); TG(20:1(11Z)/20:2n6/18:4(6Z,9Z,12Z,15Z)); TG(20:1(11Z)/20:2n6/20:4(8Z,11Z,14Z,17Z)); TG(20:1(11Z)/20:2n6/20:5(5Z,8Z,11Z,14Z,17Z)); TG(20:1(11Z)/20:2n6/22:5(7Z,10Z,13Z,16Z,19Z)); TG(20:1(11Z)/20:2n6/22:6(4Z,7Z,10Z,13Z,16Z,19Z)); TG(20:1(11Z)/20:2n6/O-18:0); TG(20:1(11Z)/20:3n6/20:1(11Z)); TG(20:1(11Z)/20:3n6/20:3(5Z,8Z,11Z)); TG(20:1(11Z)/20:3n6/22:1(13Z)); TG(20:1(11Z)/20:3n6/24:1(15Z)); TG(20:1(11Z)/20:3n6/18:2(9Z,12Z)); TG(20:1(11Z)/20:3n6/18:3(6Z,9Z,12Z)); TG(20:1(11Z)/20:3n6/20:2n6); TG(20:1(11Z)/20:3n6/20:3n6); TG(20:1(11Z)/20:3n6/20:4(5Z,8Z,11Z,14Z)); TG(20:1(11Z)/20:3n6/22:2(13Z,16Z)); TG(20:1(11Z)/20:3n6/22:4(7Z,10Z,13Z,16Z)); TG(20:1(11Z)/20:3n6/22:5(4Z,7Z,10Z,13Z,16Z)); TG(20:1(11Z)/20:3n6/18:3(9Z,12Z,15Z)); TG(20:1(11Z)/20:3n6/18:4(6Z,9Z,12Z,15Z)); TG(20:1(11Z)/20:3n6/20:4(8Z,11Z,14Z,17Z)); TG(20:1(11Z)/20:3n6/20:5(5Z,8Z,11Z,14Z,17Z)); TG(20:1(11Z)/20:3n6/22:5(7Z,10Z,13Z,16Z,19Z)); TG(20:1(11Z)/20:3n6/22:6(4Z,7Z,10Z,13Z,16Z,19Z))

Protein: Protein disulfide-isomerase (gene P4HB, UniProt P07237, HMDBP02802, locus 17q25); also called Cellular thyroid hormone-binding protein, PDI, Prolyl 4-hydroxylase subunit beta, p55 (part 15 of 27)